Sulfur metabolism in Kribbella flavida DSM 17836
Subsystem of KBase model GCF_000024345.1, a genome-scale metabolic model of Kribbella flavida DSM 17836. It holds 3 reactions and 2 genes.
The model file names no subsystems; reactions are grouped by the subsystem or pathway that their identifiers have in BiGG, VMH, KEGG or MetaCyc, so a group may be only a fragment of its pathway.

- APS + trdrd -> AMP + H+ + Sulfite + trdox in the cytosol. AMP,sulfite:thioredoxin-disulfide oxidoreductase(adenosine-5'-phosphosulfate-forming) (EC 1.8.4.10), encoded by KFLA_RS16485. KEGG R07176.
- 3-phosphoadenylylsulfate + trdrd -> Adenosine 3-5-bisphosphate + H+ + Sulfite + trdox in the cytosol. adenosine 3',5'-bisphosphate,sulfite:oxidized-thioredoxin oxidoreductase (3'-phosphoadenosine-5'-phosphosulfate -forming) (EC 1.8.4.8), encoded by KFLA_RS16485. KEGG R02021.
- O2 + FMNH2 + methanesulfonate -> H2O + FMN + Formaldehyde + H+ + Sulfite in the cytosol. FMNH2-dependent monooxygenase (methanesulfonate) (EC 1.14.14.34), encoded by KFLA_RS13165.